Selenocompound metabolism in Finegoldia magna
Subsystem of 1260.177 (emmamglass/Bacterial_Pathogens_GENRE_Database), a genome-scale metabolic model of Finegoldia magna. It holds 11 reactions and 31 genes.
The model file names no subsystems; reactions are grouped by the subsystem or pathway that their identifiers have in BiGG, VMH, KEGG or MetaCyc, so a group may be only a fragment of its pathway.
Gene identifiers with a prefix, such as fno:Fnod_0217, appear to be sequence matches in KEGG and can belong to other species.

1. Selenocystathionine L-homocysteine-lyase (deaminating) (rxn03379_c), EC 4.4.1.8
   Selenocystathionine + H2O <-> Selenohomocysteine + NH3 + Pyruvate  (cytosol)
   Genes: fno:Fnod_0217 or fma:FMG_1465 or ful:C4N20_03695

2. 5-methyltetrahydropteroyltri-L-glutamate:L-selenohomocysteine Se-methyltransferase (rxn16206_c), EC 2.1.1.13, 2.1.1.14
   5-Methyltetrahydropteroyltri-L-glutamate + Selenohomocysteine <-> Tetrahydropteroyltri-L-glutamate + Selenomethionine  (cytosol)
   Genes: daa:AKL17_2636 or fma:FMG_0388 or fma:FMG_1311

3. Selenomethionine:tRNAMet ligase (AMP-forming) (rxn06781_c), EC 6.1.1.10
   ATP + 2 H+ + Selenomethionine + tRNA(Met) <-> Selenomethionyl-tRNA(Met) + PPi + AMP  (cytosol)
   Genes: fma:FMG_0544

4. Selenomethionine methanethiol-lyase (deaminating) (rxn03263_c), EC 4.4.1.1, 4.4.1.11
   Selenomethionine + H2O <-> Methaneselenol + NH3 + 2-Oxobutyrate  (cytosol)
   Genes: pen:PSEEN4515

5. methaneselenol:NADP+ oxidoreductase (rxn16213_c), EC 1.8.1.9
   Methylselenic acid + 2 NADPH + 3 H+ <-> Methaneselenol + 2 H2O + 2 NADP  (cytosol)
   Genes: hlc:CHINAEXTREME10590 or goq:ACH46_10195 or bts:Btus_0360 or chy:CHY_0560 or pmn:PMN2A_0758 or fma:FMG_0437

6. Hydrogen selenide:NADP+ oxidoreductase (rxn32752_c), EC 1.8.1.-, 1.8.1.9
   3 NADPH + Selenite + 4 H+ <-> 3 NADP + Selenide + 3 H2O  (cytosol)
   Genes: hlc:CHINAEXTREME10590 or goq:ACH46_10195 or bts:Btus_0360 or chy:CHY_0560 or pmn:PMN2A_0758 or fma:FMG_0437

7. CHLREDRAFT_179884 aminotransferase-like protein [SP:A8JGE3_CHLRE] (rxn34306_c), EC 4.4.1.16
   Selenocysteine + AH2 <-> L-Alanine + Selenide + A  (cytosol)
   Genes: rhj:HZY79_11435 or fma:FMG_0472 or cuj:CUL131002_1183c or psor:RSJ16_17585

8. Selenide,Water Dikinase (rxn27531_c), EC 2.7.9.3
   H2O + ATP + Selenide <-> Selenophosphate + Phosphate + AMP + H+  (cytosol)
   Genes: fma:FMG_0712 or cyt:cce_4341

9. Selenocysteine synthase (rxn35492_c), EC 2.9.1.1
   L-Seryl-tRNA(Sec) + Selenophosphate <-> L-Selenocysteinyl-tRNA(Sec) + Phosphate + 2 H+  (cytosol)
   Genes: fma:FMG_0433

10. selenite:reduced acceptor oxidoreductase (rxn07210_c), EC 1.97.1.9
   H2O + Selenite + A <-> Selenate + AH2  (cytosol)
   Genes: cck:Ccar_13275 or ert:EUR_06060 or csb:CLSA_c18350

11. ATP:selenate adenylyltransferase (rxn23129_c), EC 2.7.7.4
   Selenate + ATP <-> PPi + Adenylylselenate  (cytosol)
   Genes: nmv:NITMOv2_0338 or pmob:HG718_01310 or brk:CWS35_01960 or hhl:Halha_2370 or gak:X907_0578 or ksc:CD178_02331 or ccm:Ccan_09130

Genes: fno:Fnod_0217, fma:FMG_1465, ful:C4N20_03695, hlc:CHINAEXTREME10590, goq:ACH46_10195, bts:Btus_0360, chy:CHY_0560, pmn:PMN2A_0758, fma:FMG_0437, nmv:NITMOv2_0338, pmob:HG718_01310, brk:CWS35_01960, hhl:Halha_2370, gak:X907_0578, ksc:CD178_02331, ccm:Ccan_09130, rhj:HZY79_11435, fma:FMG_0472, cuj:CUL131002_1183c, psor:RSJ16_17585, fma:FMG_0712, cyt:cce_4341, daa:AKL17_2636, fma:FMG_0388, fma:FMG_1311, fma:FMG_0433, cck:Ccar_13275, ert:EUR_06060, csb:CLSA_c18350, fma:FMG_0544, pen:PSEEN4515